One subsystem of AGORA2 Moraxella catarrhalis RH4, a genome-scale metabolic model of Moraxella catarrhalis RH4, version 2.01: 12 reactions and 11 genes.
Reactions are grouped by the subsystem they have in other AGORA2 strains.

1. 3-deoxy-D-arabino-heptulosonate 7-phosphate synthetase, EC 4.1.2.15
   D-Erythrose 4-phosphate + H2O + Phosphoenolpyruvate -> 2-Dehydro-3-deoxy-D-arabino-heptonate 7-phosphate + phosphate  (cytoplasm)
   Genes: unknown genes and g.3162.peg.716
   MetaNetX MNXR1486

2. 3-dehydroquinate synthase, EC 4.2.3.4
   2-Dehydro-3-deoxy-D-arabino-heptonate 7-phosphate -> 3-Dehydroquinate + phosphate  (cytoplasm)
   Genes: g.3162.peg.355
   MetaNetX MNXR1594

3. 3-dehydroquinate dehydratase, irreversible, EC 4.2.1.10
   3-Dehydroquinate -> 3-Dehydroshikimate + H2O  (cytoplasm)
   Genes: g.3162.peg.449 or g.3162.peg.1142
   MetaNetX MNXR55233

4. shikimate dehydrogenase, EC 1.1.1.25
   3-Dehydroshikimate + H+ + NADPH <-> NADP+ + Shikimate  (cytoplasm)
   Genes: g.3162.peg.1859
   MetaNetX MNXR55917

5. shikimate kinase, EC 2.7.1.71
   ATP + Shikimate -> ADP + H+ + Shikimate 5-phosphate  (cytoplasm)
   Genes: 749219.3.1430_1.peg
   MetaNetX MNXR4842

6. 3-phosphoshikimate 1-carboxyvinyltransferase, EC 2.5.1.19
   Phosphoenolpyruvate + Shikimate 5-phosphate <-> 5-O-(1-Carboxyvinyl)-3-phosphoshikimate + phosphate  (cytoplasm)
   Genes: 749219.3.889_23_6.peg
   MetaNetX MNXR4464

7. chorismate synthase, EC 4.2.3.5
   5-O-(1-Carboxyvinyl)-3-phosphoshikimate -> chorismate + phosphate  (cytoplasm)
   Genes: 749219.3.1148.peg
   MetaNetX MNXR1160

8. chorismate mutase, EC 5.4.99.5
   chorismate -> Prephenate  (cytoplasm)
   Genes: 749219.3.888_10_13.peg
   MetaNetX MNXR1159

9. L-arogenate:2-oxoglutarate aminotransferase, EC 2.6.1.57
   L-Arogenate + Oxaloacetate <-> L-aspartate + Prephenate  (cytoplasm)
   Genes: 749219.3.1730_20.peg
   MetaNetX MNXR8691

10. prephenate dehydratase, EC 4.2.1.51
   H+ + Prephenate -> CO2 + H2O + keto-phenylpyruvate  (cytoplasm)
   Genes: 749219.3.888_10_13.peg
   MetaNetX MNXR4404

11. Phenylalanine Transaminase, EC 2.6.1.1, 2.6.1.42, 2.6.1.5, 2.6.1.57, 2.6.1.58, 2.6.1.9
   2-Oxoglutarate + L-phenylalanine <-> L-glutamate + keto-phenylpyruvate  (cytoplasm)
   Genes: 749219.3.1730_20.peg
   Rhea 25155; KEGG R00694; MetaNetX MNXR102631

12. Phenylpyruvate:Oxygen Oxidoreductase (Hydroxylating, Decarboxylating), EC 1.13.11.27
   O2 + keto-phenylpyruvate -> 2-Hydroxyphenylacetate + CO2  (cytoplasm)
   Genes: g.3162.peg.367 or g.3162.peg.367
   Rhea 31110; KEGG R01372; MetaNetX MNXR103126

Genes: 749219.3.888_10_13.peg, 749219.3.1148.peg, g.3162.peg.716, g.3162.peg.355, g.3162.peg.449, g.3162.peg.1142, 749219.3.1730_20.peg, g.3162.peg.367, 749219.3.889_23_6.peg, g.3162.peg.1859, 749219.3.1430_1.peg

Subsystem: Phenylalanine metabolism